One subsystem of Gut microbiome atlas model msp_0478, a genome-scale metabolic model of [Clostridium] phoceensis (metagenomic species pangenome msp_0478): 6 reactions.
The model file names no subsystems; reactions are grouped by the subsystem or pathway that their identifiers have in BiGG, VMH, KEGG or MetaCyc, so a group may be only a fragment of its pathway.

1. beta-D-Galactosyl-1,4-beta-D-glucosylceramide galactohydrolase, EC 3.2.1.23
   H2O + LacCer -> beta D-Galactose + Glucocerebroside  (cytosol)

2. D-Glucosyl-N-acylsphingosine glucohydrolase, EC 3.2.1.45
   H2O + Glucocerebroside -> D-Glucose + Ceramide  (cytosol)

3. Acylneuraminyl hydrolase, EC 3.2.1.18
   H2O + GM4 -> Neu5Ac + Cerebroside  (cytosol)

4. Sulfatide sulfohydrolase, EC 3.1.6.1, 3.1.6.8
   H2O + Sulfatide -> Sulfate + H+ + Cerebroside  (cytosol)

5. beta-D-Galactosyl-1,4-beta-D-glucosylceramide galactohydrolase, EC 3.2.1.23
   H2O + LacCer -> Galactose + Glucocerebroside  (cytosol)

6. Digalactosylceramide galactohydrolase, EC 3.2.1.22
   H2O + Digalactosylceramide -> Galactose + Cerebroside  (cytosol)

Subsystem: Sphingolipid metabolism